Fructose and mannose metabolism in an organism or community that the file does not name
Subsystem of SRR9206021.asm1 (Gibbons-Lab/2021_microbiome_course_data), a genome-scale metabolic model of an organism or community that the file does not name. It holds 8 reactions and 9 genes.
The model file names no subsystems; reactions are grouped by the subsystem or pathway that their identifiers have in BiGG, VMH, KEGG or MetaCyc, so a group may be only a fragment of its pathway.

1. A6PAG
   ATP + D-Galactose => ADP + D-Galactose 6-phosphate + H+  (cytosol)
   Genes: k141_5_53

2. A6PAG2
   ATP + Beta D-Galactose => ADP + D-Galactose 6-phosphate + H+  (cytosol)
   Genes: k141_5_53

3. CD6P
   CTP + D-Fructose 6-phosphate => CDP + D-Fructose 1,6-bisphosphate + H+  (cytosol)
   Genes: k141_138_1

4. D Fructose 1 phosphate D glyceraldehyde 3 phosphate lyase (FBA2), EC 4.1.2.13
   D-Fructose 1-phosphate <=> Dihydroxyacetone phosphate + D-Glyceraldehyde  (cytosol)
   Genes: k141_141_11

5. ID6P
   D-Fructose 6-phosphate + ITP => D-Fructose 1,6-bisphosphate + H+ + IDP  (cytosol)
   Genes: k141_138_1

6. Mannose 1 phosphate guanylyltransferase (MAN1PT), EC 2.7.7.13
   GTP + H+ + D-Mannose 1-phosphate => GDP-D-mannose + Diphosphate  (cytosol)
   Genes: k141_157_55 or k141_39_5 or k141_5_87

7. D sorbitol dehydrogenase  D fructose producing (SBTD_D2), EC 1.1.1.14, 1.1.1.15
   NAD+ + D-Sorbitol => D-Fructose + H+ + NADH  (cytosol)
   Genes: k141_103_72 or k141_107_20 or k141_125_179

8. UTP:D-fructose-6-phosphate 1-phosphotransferase EC:2.7.1.11 (r0191)
   D-Fructose 6-phosphate + UTP => D-Fructose 1,6-bisphosphate + H+ + UDP  (cytosol)
   Genes: k141_138_1